One subsystem of SRR9206473.asm1 (Gibbons-Lab/2021_microbiome_course_data), a genome-scale metabolic model of an organism or community that the file does not name: 7 reactions and 7 genes.
The model file names no subsystems; reactions are grouped by the subsystem or pathway that their identifiers have in BiGG, VMH, KEGG or MetaCyc, so a group may be only a fragment of its pathway.

reaction | equation | compartment | EC | gene rule | PMID
Adenylate kinase (d form) | DAMP + DATP <=> 2 DADP | cytosol | - | k141_1520_16 | -
3'-Phospho-5'-adenylyl sulfate 3'-phosphohydrolase | H2O + 3'-Phosphoadenylyl sulfate => Adenosine 5'-phosphosulfate + Phosphate | cytosol | 3.1.3.7 | k141_1895_42 | -
Adenylate kinase | CMP + CTP <=> 2 CDP | cytosol | - | k141_1520_16 | -
Adenylate kinase | CTP + DCMP <=> CDP + DCDP | cytosol | - | k141_1520_16 | -
Nucleoside-diphosphatase (dUDP) | DUDP + H2O => DUMP + H+ + Phosphate | cytosol | 3.6.1.23 | k141_3493_64 | -
Nucleoside-diphosphate kinase (ATP dIDP) | ATP + DIDP; 2'-deoxyinosine-5'-diphosphate(3-) <=> ADP + DITP(4-) | cytosol | 2.7.4.6 | k141_1520_16 or k141_3259_1 | -
Sulfate adenylyltransferase | ATP + H+ + Sulfate => Adenosine 5'-phosphosulfate + Diphosphate | cytosol | 2.7.7.4 | k141_1895_44 or (k141_1895_45 and k141_1895_46) | -

Subsystem: Nucleotides